Nucleotide interconversion in Bacteroides plebeius M12, DSM 17135
Subsystem of AGORA 1.03 Bacteroides plebeius M12, DSM 17135, a genome-scale metabolic model of Bacteroides plebeius M12, DSM 17135. It holds 62 reactions and 29 genes.

- 2,3-cyclic UMP(1-) + H2O => 3-UMP(2-) + H+ in the cytosol. 2,3-Cyclic UMP 3-nucleotidohydrolase, encoded by 484018.6.peg.2515 or 484018.6.peg.2680.
- 2,3-Cyclic CMP + H2O => 3-cmp + H+ in the cytosol. 2,3-Cyclic CMP 3-nucleotidohydrolase, encoded by 484018.6.peg.2515 or 484018.6.peg.2680.
- 2,3-Cyclic AMP + H2O => 3-AMP(2-) + H+ in the cytosol. 2,3-Cyclic AMP 3-nucleotidohydrolase, encoded by 484018.6.peg.2515 or 484018.6.peg.2680.
- 2,3-Cyclic GMP + H2O => 3-GMP + H+ in the cytosol. 2,3-Cyclic GMP 3-nucleotidohydrolase, encoded by 484018.6.peg.2515 or 484018.6.peg.2680.
- AMP + ATP <=> 2 ADP in the cytosol. Adenylate Kinase (EC 2.7.4.3), encoded by 484018.6.peg.1082.
- AMP + GTP <=> ADP + GDP in the cytosol. Adentylate Kinase (GTP) (EC 2.7.4.10, 2.7.4.4), encoded by 484018.6.peg.1082.
- Adenylylselenate + ATP => 3-Phosphoadenylylselenate + ADP + H+ in the cytosol. Adenylyl-Selenate Kinase (EC 2.7.1.25), encoded by 484018.6.peg.1116.
- L-aspartate(1-) + GTP + IMP => N6-(1,2-Dicarboxyethyl)-AMP + GDP + 2 H+ + phosphate in the cytosol. Adenylosuccinate Synthase (EC 6.3.4.4), encoded by 484018.6.peg.2160.
- AMP + H2O => Adenine + alpha-D-Ribose 5-phosphate in the cytosol. AMP nucleosidase (EC 3.2.2.4), encoded by 484018.6.peg.316.
- Adenosine + phosphate <=> Adenine + alpha-D-Ribose 1-phosphate in the cytosol. Purine-Nucleoside Phosphorylase (Adenosine) (EC 2.4.2.1), encoded by 484018.6.peg.1515 or 484018.6.peg.423.
- phosphate + xanthosine <=> alpha-D-Ribose 1-phosphate + Xanthine in the cytosol. Purine-Nucleoside Phosphorylase (Xanthosine) (EC 2.4.2.-, 2.4.2.1), encoded by 484018.6.peg.1515 or 484018.6.peg.423.
- H2O + adenosine 3,5-bismonophosphate(4-) => AMP + phosphate in the cytosol. 3, 5-Bisphosphate Nucleotidase (EC 3.1.3.7, 3.1.3.97), encoded by 484018.6.peg.1114.
- ATP + Cytidine => ADP + CMP + H+ in the cytosol. ATPcytidine 5-Phosphotransferase (EC 2.7.1.213, 2.7.1.48), encoded by 484018.6.peg.2034 or 484018.6.peg.3296.
- Cytidine + GTP => CMP + GDP + H+ in the cytosol. cytidine kinase (GTP) (EC 2.7.1.213, 2.7.1.48), encoded by 484018.6.peg.2034 or 484018.6.peg.3296.
- ATP + CMP <=> ADP + CDP in the cytosol. Cytidylate Kinase (CMP) (EC 2.7.4.14, 2.7.4.25), encoded by 484018.6.peg.1813 or 484018.6.peg.2853.
- AMP + CTP <=> ADP + CDP in the cytosol. adenylate kinase (CTP), encoded by 484018.6.peg.1082.
- ATP + CDP <=> ADP + CTP in the cytosol. Nucleoside-Diphosphate Kinase (ATP:CDP) (EC 2.7.4.6), encoded by 484018.6.peg.3215.
- CTP + Reduced thioredoxin => dCTP + H2O + Oxidized thioredoxin in the cytosol. ribonucleoside-triphosphate reductase (CTP) (EC 1.17.4.2), encoded by 484018.6.peg.3432.
- AMP + dCTP <=> ADP + dCDP in the cytosol. adenylate kinase (dCTP), encoded by 484018.6.peg.1082.
- ATP + dCMP <=> ADP + dCDP in the cytosol. Cytidylate Kinase (dCMP) (EC 2.7.4.13, 2.7.4.14, 2.7.4.25), encoded by 484018.6.peg.1813 or 484018.6.peg.2853.
- ATP + dCDP <=> ADP + dCTP in the cytosol. Nucleoside-Diphosphate Kinase (ATP:dCDP) (EC 2.7.4.6), encoded by 484018.6.peg.3215.
- ATP + dGMP <=> ADP + dGDP in the cytosol. Deoxyguanylate Kinase (dGMP:ATP) (EC 2.7.4.12, 2.7.4.13, 2.7.4.8), encoded by 484018.6.peg.3421.
- AMP + dGTP <=> ADP + dGDP in the cytosol. adenylate kinase (dGTP), encoded by 484018.6.peg.1082.
- ATP + dGDP <=> ADP + dGTP in the cytosol. Nucleoside-Diphosphate Kinase (ATP:dGDP) (EC 2.7.4.6), encoded by 484018.6.peg.3215.
- dGTP + H2O => Deoxyguanosine + triphosphate(5-) in the cytosol. Nucleoside triphosphate tripolyhydrolase (EC 3.1.5.1), encoded by 484018.6.peg.1177.
- AMP + triphosphate(5-) <=> ADP + Diphosphate in the cytosol. adenylate kinase (Inorganic triphosphate) (EC 2.7.4.3), encoded by 484018.6.peg.1082.
- ATP + Deoxyuridine => ADP + dUMP + H+ in the cytosol. Deoxyuridine Kinase (ATP:Deoxyuridine) (EC 2.7.1.145, 2.7.1.21), encoded by 484018.6.peg.42.
- dUMP + 5,10-Methylenetetrahydrofolate => 7,8-Dihydrofolate + dTMP in the cytosol. Thymidylate Synthase (EC 2.1.1.45), encoded by 484018.6.peg.2398 or 484018.6.peg.2799.
- ATP + dTMP => ADP + dTDP in the cytosol. DTMP Kinase (EC 2.7.4.12, 2.7.4.13, 2.7.4.9), no gene assigned.
- AMP + dTTP <=> ADP + dTDP in the cytosol. adenylate kinase (dTTP), encoded by 484018.6.peg.1082.
- ATP + dTDP <=> ADP + dTTP in the cytosol. Nucleoside-Diphosphate Kinase (ATP:dTDP) (EC 2.7.4.6), encoded by 484018.6.peg.3215.
- ATP + dUMP <=> ADP + dUDP in the cytosol. ATP:dUMP Phosphotransferase, encoded by 484018.6.peg.1102.
- AMP + dUTP <=> ADP + dUDP in the cytosol. adenylate kinase (dUTP), encoded by 484018.6.peg.1082.
- ATP + dUDP <=> ADP + dUTP in the cytosol. Nucleoside-Diphosphate Kinase (ATP:dUDP) (EC 2.7.4.6), encoded by 484018.6.peg.3215.
- Deoxyuridine + phosphate <=> 2-Deoxy-D-ribose 1-phosphate + uracil in the cytosol. Deoxyuridine Phosphorylase (EC 2.4.2.1, 2.4.2.2, 2.4.2.3), encoded by 484018.6.peg.1515 or 484018.6.peg.423.
- H2O + IMP + NAD+ => H+ + NADH + Xanthosine 5-phosphate in the cytosol. IMP Dehydrogenase (EC 1.1.1.205), encoded by 484018.6.peg.109.
- ATP + L-glutamine + H2O + Xanthosine 5-phosphate => AMP + L-glutamate(1-) + GMP + 2 H+ + Diphosphate in the cytosol. GMP Synthase (EC 6.3.5.2), encoded by 484018.6.peg.1380.
- ATP + GMP <=> ADP + GDP in the cytosol. Guanylate Kinase (GMP:ATP) (EC 2.7.4.8), encoded by 484018.6.peg.3421.
- dATP + GMP <=> dADP + GDP in the cytosol. guanylate kinase (GMPdATP) (EC 2.7.4.8), encoded by 484018.6.peg.3421.
- AMP + dATP <=> ADP + dADP in the cytosol. adenylate kinase (dATP), encoded by 484018.6.peg.1082.
- ATP + dADP <=> ADP + dATP in the cytosol. Nucleoside-Diphosphate Kinase (ATP:dADP) (EC 2.7.4.6), encoded by 484018.6.peg.3215.
- ATP + dAMP(2-) <=> ADP + dADP in the cytosol. ATP:AMP Phosphotransferase Ec:2.7.4.11, encoded by 484018.6.peg.1082.
- GMP + H2O => Guanosine + phosphate in the cytosol. 5-Nucleotidase (GMP) (EC 3.1.3.5), encoded by 484018.6.peg.2680 or (484018.6.peg.39 and 484018.6.peg.40).
- H2O + Xanthosine 5-phosphate => phosphate + xanthosine in the cytosol. 5-Nucleotidase (XMP) (EC 3.1.3.5), encoded by 484018.6.peg.2680 or (484018.6.peg.39 and 484018.6.peg.40).
- ATP + GDP <=> ADP + GTP in the cytosol. Nucleoside-Diphosphate Kinase (ATP:GDP) (EC 2.7.4.6), encoded by 484018.6.peg.3215.
- ATP + UDP <=> ADP + UTP in the cytosol. Nucleoside-Diphosphate Kinase (ATP:UDP) (EC 2.7.4.6), encoded by 484018.6.peg.3215.
- ATP + Ammonium + UTP => ADP + CTP + 2 H+ + phosphate in the cytosol. CTP Synthase (NH3) (EC 6.3.4.2), encoded by 484018.6.peg.1457.
- Cytidine + UTP => CMP + H+ + UDP in the cytosol. UTPcytidine 5-phosphotransferase, encoded by 484018.6.peg.2034 or 484018.6.peg.3296.
- Reduced thioredoxin + UTP => dUTP + H2O + Oxidized thioredoxin in the cytosol. ribonucleoside-triphosphate reductase (UTP) (EC 1.17.4.2), encoded by 484018.6.peg.3432.
- AMP + UTP <=> ADP + UDP in the cytosol. Uridine triphosphate:AMP phosphotransferase, encoded by 484018.6.peg.1082.
- dAMP(2-) + H2O => 2-deoxyadenosine + phosphate in the cytosol. 5-Nucleotidase (dAMP) (EC 3.1.3.5, 3.1.3.89), encoded by 484018.6.peg.2680 or (484018.6.peg.39 and 484018.6.peg.40).
- AMP + H2O => Adenosine + phosphate in the cytosol. 5-Nucleotidase (AMP) (EC 3.1.3.5), encoded by 484018.6.peg.2680 or (484018.6.peg.39 and 484018.6.peg.40).
- dGMP + H2O => Deoxyguanosine + phosphate in the cytosol. 5-Nucleotidase (dGMP) (EC 3.1.3.5, 3.1.3.89), encoded by 484018.6.peg.2680 or (484018.6.peg.39 and 484018.6.peg.40).
- H2O + Guanosine 3,5-bis(diphosphate) => GDP + Diphosphate in the cytosol. guanosine-3,5-bis(diphosphate) 3-diphosphatase (EC 3.1.7.2), encoded by 484018.6.peg.2215.
- ATP + Reduced thioredoxin => dATP + H2O + Oxidized thioredoxin in the cytosol. ribonucleoside-triphosphate reductase (ATP) (EC 1.17.4.2), encoded by 484018.6.peg.3432.
- GTP + Reduced thioredoxin => dGTP + H2O + Oxidized thioredoxin in the cytosol. ribonucleoside-triphosphate reductase (GTP) (EC 1.17.4.2), encoded by 484018.6.peg.3432.
- ATP + H+ + sulfate => 5-adenylyl sulfate(2-) + Diphosphate in the cytosol. Sulfate Adenylyltransferase (EC 2.7.7.4), encoded by 484018.6.peg.1117 and 484018.6.peg.1118.
- 5-adenylyl sulfate(2-) + ATP => ADP + H+ + Phosphoadenosine phosphosulfate in the cytosol. Adenylyl-Sulfate Kinase (EC 2.7.1.25), encoded by 484018.6.peg.1116.
- ATP + Thymidine => ADP + dTMP + H+ in the cytosol. Thymidine Kinase (ATP:Thymidine) (EC 2.7.1.145, 2.7.1.21), encoded by 484018.6.peg.42.
- ATP + UMP <=> ADP + UDP in the cytosol. UMP Kinase (EC 2.7.4.14, 2.7.4.22, 2.7.4.4), encoded by 484018.6.peg.1102.
- Cytidine + ITP(3-) => CMP + H+ + IDP(3-) in the cytosol. ITPcytidine 5-phosphotransferase, encoded by 484018.6.peg.1813 or 484018.6.peg.2853.
- ATP + IDP(3-) <=> ADP + ITP(3-) in the cytosol. Nucleoside-Diphosphate Kinase (ATP:IDP) (EC 2.7.4.6), encoded by 484018.6.peg.3215.

Genes: 484018.6.peg.2515, 484018.6.peg.2680, 484018.6.peg.1082, 484018.6.peg.1116, 484018.6.peg.2160, 484018.6.peg.316, 484018.6.peg.1114, 484018.6.peg.1457, 484018.6.peg.2034, 484018.6.peg.3296, 484018.6.peg.1813, 484018.6.peg.2853, 484018.6.peg.3421, 484018.6.peg.42, 484018.6.peg.1515, 484018.6.peg.423, 484018.6.peg.1380, 484018.6.peg.109, 484018.6.peg.3215, 484018.6.peg.39, 484018.6.peg.40, 484018.6.peg.1177, 484018.6.peg.2215, 484018.6.peg.3432, 484018.6.peg.1117, 484018.6.peg.1118, 484018.6.peg.2398, 484018.6.peg.2799, 484018.6.peg.1102